Vitamin B2 metabolism in Escherichia coli DEC10C
Subsystem of AGORA2 Escherichia coli DEC10C, a genome-scale metabolic model of Escherichia coli DEC10C, version 2.01. It holds 15 reactions and 17 genes.

1. 3,4-Dihydroxy-2-butanone-4-phosphate synthase (DB4PS), EC 4.1.99.12
   D-ribulose 5-phosphate(2-) => 3,4-dihydroxy-2-butanone 4-phosphate + Formate + H+  (cytosol)
   Genes: 868182.3.4491_6.peg
   MetaNetX MNXR26412

2. riboflavin synthase (RBFSa), EC 2.5.1.9
   4-(1-D-Ribitylamino)-5-aminouracil + 3,4-dihydroxy-2-butanone 4-phosphate => 6,7-Dimethyl-8-(1-D-ribityl)lumazine + 2 H2O + phosphate  (cytosol)
   Genes: 868182.3.709_8.peg
   MetaNetX MNXR82301

3. riboflavin synthase (RBFSb), EC 2.5.1.9
   2 6,7-Dimethyl-8-(1-D-ribityl)lumazine => 4-(1-D-Ribitylamino)-5-aminouracil + Riboflavin  (cytosol)
   Genes: 868182.3.2628_10.peg
   MetaNetX MNXR84099

4. CTP:riboflavin 5-phosphotransferase (RBF5PT)
   CTP + Riboflavin <=> CDP + FMN + H+  (cytosol)
   Genes: WP_001297158.1

5. FMN Adenylyltransferase (FMNAT), EC 2.7.7.2
   ATP + FMN + H+ => FAD + Diphosphate  (cytosol)
   Genes: 868182.3.204_17_19.peg
   Rhea 17240; KEGG R00161; MetaNetX MNXR95501

6. FMN reductase (FMNRx), EC 1.5.1.29
   FMN + H+ + NADH => Reduced FMN + NAD+  (cytosol)
   Genes: BD55_RS06995 or WP_001028095.1
   MetaNetX MNXR69003

7. Riboflavin Kinase (RBFK), EC 2.7.1.26
   ATP + Riboflavin => ADP + FMN + H+  (cytosol)
   Genes: 868182.3.204_17_19.peg
   KEGG R00549; MetaNetX MNXR103429

8. diaminohydroxyphosphoribosylaminopryrimidine deaminase (25drapp) (DHPPDA2), EC 3.5.4.26
   2,5-Diamino-6-(ribosylamino)-4-(3H)-pyrimidinone 5-phosphate + H2O + H+ => 5-Amino-6-(5-phosphoribosylamino)uracil + Ammonium  (cytosol)
   Genes: 868182.3.708_2_5.peg

9. 5-amino-6-(5-phosphoribosylamino)uracil reductase (APRAUR), EC 1.1.1.193
   5-Amino-6-(5-phosphoribosylamino)uracil + H+ + NADPH => 5-Amino-6-(5-phosphoribitylamino)uracil + NADP+  (cytosol)
   Genes: 868182.3.708_2_5.peg
   MetaNetX MNXR745

10. pyrimidine phosphatase (PMDPHT), EC 3.1.3.-
   5-Amino-6-(5-phosphoribitylamino)uracil + H2O => 4-(1-D-Ribitylamino)-5-aminouracil + phosphate  (cytosol)
   MetaNetX MNXR4352

11. Ferroxidase (FERO), EC 1.16.3.1
   4 Fe2+ + 4 H+ + O2 => 4 Fe3+ + 2 H2O  (cytosol)
   Genes: BD55_RS06345
   MetaNetX MNXR2250

12. GTP cyclohydrolase II (GTPCII), EC 3.5.4.25
   GTP + 3 H2O => 2,5-Diamino-6-hydroxy-4-(5-phosphoribosylamino)-pyrimidine + Formate + 2 H+ + Diphosphate  (cytosol)
   Genes: 868182.3.2172.peg
   MetaNetX MNXR2835

13. diaminohydroxyphosphoribosylaminopyrimidine deaminase (DHPPDA), EC 3.5.4.26
   2,5-Diamino-6-hydroxy-4-(5-phosphoribosylamino)-pyrimidine + H2O + H+ => 5-Amino-6-(5-phosphoribosylamino)uracil + Ammonium  (cytosol)
   Genes: (BD55_RS03675 and BD55_RS03675) or (WP_001307382.1 or BD55_RS21430)
   MetaNetX MNXR82287

14. GTP diphosphokinase (GTPDPK), EC 2.7.6.5
   ATP + GTP => AMP + Guanosine 3-diphosphate 5-triphosphate + H+  (cytosol)
   Genes: BD55_RS20790 or BD55_RS26545 or WP_000226815.1
   MetaNetX MNXR69192

15. 5-Nucleotidase (dTMP) (NTD5_a), EC 3.1.3.35, 3.1.3.5, 3.1.3.89
   H2O + NMN => phosphate + N-Ribosylnicotinamide  (cytosol)
   Genes: BD55_RS27580
   MetaNetX MNXR15016